Pathway: Metabolic pathways - Streptomyces sp. S6 (part 4 of 6)
KEGG pathway stry01100
Organism: Streptomyces sp. S6 (Prokaryotes > Bacteria > Actinomycetota > Streptomyces)
Projected from a reference pathway through KEGG orthologs, so not all of it need apply to this organism.

[Further reactions]
Glyoxylate <=> Glycine. L-Alanine + Glyoxylate <=> Pyruvate + Glycine (R00369, EC 2.6.1.-). Catalysed by 2-aminoadipate transaminase: EQG64_08990.
Glycine <=> Ammonia. Glycine + Tetrahydrofolate + NAD+ <=> 5,10-Methylenetetrahydrofolate + Ammonia + CO2 + NADH + H+ (R01221, EC 1.4.1.27). Catalysed by glycine cleavage system H protein: gcvH (EQG64_25685).
alpha-D-Sedoheptulopyranose 7-phosphate <=> 2-epi-5-epi-Valiolone. alpha-D-Sedoheptulopyranose 7-phosphate <=> 2-epi-5-epi-Valiolone + Orthophosphate (R10937, EC 4.2.3.152). Catalysed by 2-epi-5-epi-valiolone synthase: EQG64_25575.
L-Prolyl-[pcp] <=> Pyrrole-2-carbonyl-[pcp]. L-Prolyl-[pcp] + 2 Electron-transferring flavoprotein <=> Pyrrole-2-carbonyl-[pcp] + 2 Reduced electron-transferring flavoprotein (R06747, EC 1.3.8.14). Catalysed by L-prolyl-PCP dehydrogenase: EQG64_15535.
D-Ribulose 1-phosphate <=> Glycerone phosphate. D-Ribulose 1-phosphate <=> Glycerone phosphate + Glycolaldehyde (R12696, EC 4.1.2.17). Catalysed by L-fuculose-phosphate aldolase: EQG64_06035.
Demethylmenaquinol <=> Menaquinol. Demethylmenaquinol + S-Adenosyl-L-methionine <=> Menaquinol + S-Adenosyl-L-homocysteine (R09736, EC 2.1.1.163). Catalysed by demethylmenaquinone methyltransferase / 2-methoxy-6-polyprenyl-1,4-benzoquinol methylase: EQG64_20910.
4-Hydroxybenzoate + all-trans-Polyprenyl diphosphate <=> 4-Hydroxy-3-polyprenylbenzoate. all-trans-Polyprenyl diphosphate + 4-Hydroxybenzoate <=> 4-Hydroxy-3-polyprenylbenzoate + Diphosphate (R05000, EC 2.5.1.39). Catalysed by 4-hydroxybenzoate polyprenyltransferase: EQG64_14190.
4-Hydroxy-3-polyprenylbenzoate <=> 2-Polyprenylphenol. 2-Polyprenylphenol + CO2 <=> 4-Hydroxy-3-polyprenylbenzoate (R04985, EC 4.1.1.98). Catalysed by 4-hydroxy-3-polyprenylbenzoate decarboxylase: EQG64_14195; flavin prenyltransferase: EQG64_14180.
2-Methoxy-6-all-trans-polyprenyl-1,4-benzoquinol <=> 5-Methoxy-2-methyl-3-(all-trans-polyprenyl)benzene-1,4-diol. S-Adenosyl-L-methionine + 2-Methoxy-6-all-trans-polyprenyl-1,4-benzoquinol <=> S-Adenosyl-L-homocysteine + 5-Methoxy-2-methyl-3-(all-trans-polyprenyl)benzene-1,4-diol (R09737, EC 2.1.1.201). Catalysed by demethylmenaquinone methyltransferase / 2-methoxy-6-polyprenyl-1,4-benzoquinol methylase: EQG64_20910.
UDP-glucose <=> UDP-glucuronate. UDP-glucose + H2O + 2 NAD+ <=> UDP-glucuronate + 2 NADH + 2 H+ (R00286, EC 1.1.1.22). Catalysed by UDPglucose 6-dehydrogenase: EQG64_12375.
L-Homoserine <=> O-Succinyl-L-homoserine. Succinyl-CoA + L-Homoserine <=> CoA + O-Succinyl-L-homoserine (R01777, EC 2.3.1.46). Catalysed by homoserine O-acetyltransferase/O-succinyltransferase: EQG64_01470.
L-Homocysteine <=> L-Methionine. 5-Methyltetrahydrofolate + L-Homocysteine <=> Tetrahydrofolate + L-Methionine (R00946, EC 2.1.1.13). Catalysed by 5-methyltetrahydrofolate--homocysteine methyltransferase: metH (EQG64_04880).
Cob(II)yrinate a,c diamide <=> Adenosyl cobyrinate a,c diamide. 2 ATP + 2 Cob(II)yrinate a,c diamide + [Reduced NADPH---hemoprotein reductase] <=> 2 Triphosphate + 2 Adenosyl cobyrinate a,c diamide + [Oxidized NADPH---hemoprotein reductase] (R12184, EC 2.5.1.17). Catalysed by cob(I)alamin adenosyltransferase: EQG64_25040; cob(I)alamin adenosyltransferase: cobO (EQG64_06065).
Adenosyl cobyrinate a,c diamide <=> Adenosyl cobyrinate hexaamide. Adenosyl cobyrinate a,c diamide + 4 L-Glutamine + 4 ATP + 4 H2O <=> Adenosyl cobyrinate hexaamide + 4 L-Glutamate + 4 Orthophosphate + 4 ADP (R05225, EC 6.3.5.10). Catalysed by adenosylcobyric acid synthase: EQG64_06055.
Dimethylbenzimidazole <=> N1-(5-Phospho-alpha-D-ribosyl)-5,6-dimethylbenzimidazole. Nicotinate D-ribonucleotide + Dimethylbenzimidazole <=> Nicotinate + N1-(5-Phospho-alpha-D-ribosyl)-5,6-dimethylbenzimidazole + H+ (R04148, EC 2.4.2.21). Catalysed by nicotinate-nucleotide--dimethylbenzimidazole phosphoribosyltransferase: cobT (EQG64_07635).
Adenosine-GDP-cobinamide + alpha-Ribazole <=> Cobamide coenzyme. Cobamide coenzyme + GMP <=> Adenosine-GDP-cobinamide + alpha-Ribazole (R05223, EC 2.7.8.26). Catalysed by adenosylcobinamide-GDP ribazoletransferase: EQG64_07655.
trans-Cinnamate <=> cis-3-(3-Carboxyethenyl)-3,5-cyclohexadiene-1,2-diol. trans-Cinnamate + Oxygen + NADH + H+ <=> cis-3-(3-Carboxyethenyl)-3,5-cyclohexadiene-1,2-diol + NAD+ (R06783, EC 1.14.12.19). Catalysed by 3-phenylpropionate/trans-cinnamate dioxygenase ferredoxin reductase component: EQG64_07320; 3-phenylpropionate/trans-cinnamate dioxygenase ferredoxin component: EQG64_06290.
D-Mannose 1-phosphate <=> GDP-mannose. GTP + D-Mannose 1-phosphate <=> Diphosphate + GDP-mannose (R00885, EC 2.7.7.13). Catalysed by mannose-1-phosphate guanylyltransferase: EQG64_12280.
Oxaloacetate <=> L-Aspartate. L-Aspartate + 2-Oxoglutarate <=> Oxaloacetate + L-Glutamate (R00355, EC 2.6.1.1). Catalysed by aspartate aminotransferase: EQG64_21335.
Pyruvate <=> L-Alanine. L-Alanine + 2-Oxoglutarate <=> Pyruvate + L-Glutamate (R00258, EC 2.6.1.2). Catalysed by alanine-synthesizing transaminase: EQG64_06530, EQG64_23050.
Anthraniloyl-CoA <=> 2-Methylquinolin-4-ol. Anthraniloyl-CoA + 2 Malonyl-CoA <=> 2-Methylquinolin-4-ol + 3 CO2 + 3 CoA (R12049, EC 2.3.1.-). Catalysed by acyl carrier protein: EQG64_00300, EQG64_01515, EQG64_08840, EQG64_10650, EQG64_12890, EQG64_15915, EQG64_15945, EQG64_29255, EQG64_31665.
Indoleglycerol phosphate <=> Indole. Indoleglycerol phosphate <=> Indole + D-Glyceraldehyde 3-phosphate (R02340, EC 4.2.1.20). Catalysed by tryptophan synthase alpha chain: EQG64_06925; tryptophan synthase beta chain: trpB (EQG64_06930).
Pantetheine 4'-phosphate <=> Dephospho-CoA. ATP + Pantetheine 4'-phosphate <=> Diphosphate + Dephospho-CoA (R03035, EC 2.7.7.3). Catalysed by pantetheine-phosphate adenylyltransferase: coaD (EQG64_26350).
Phosphoenolpyruvate + D-Erythrose 4-phosphate <=> 2-Dehydro-3-deoxy-D-arabino-heptonate 7-phosphate. Phosphoenolpyruvate + D-Erythrose 4-phosphate + H2O <=> 2-Dehydro-3-deoxy-D-arabino-heptonate 7-phosphate + Orthophosphate (R01826, EC 2.5.1.54). Catalysed by 3-deoxy-7-phosphoheptulonate synthase: EQG64_07370, EQG64_08395, EQG64_16170.
2-Dehydro-3-deoxy-D-arabino-heptonate 7-phosphate <=> 3-Dehydroquinate. 2-Dehydro-3-deoxy-D-arabino-heptonate 7-phosphate <=> 3-Dehydroquinate + Orthophosphate (R03083, EC 4.2.3.4). Catalysed by shikimate kinase / 3-dehydroquinate synthase: EQG64_04010.
3-Dehydroquinate <=> 3-Dehydroshikimate. 3-Dehydroquinate <=> 3-Dehydroshikimate + H2O (R03084, EC 4.2.1.10). Catalysed by 3-dehydroquinate dehydratase II: aroQ (EQG64_04005).
Shikimate <=> Shikimate 3-phosphate. ATP + Shikimate <=> ADP + Shikimate 3-phosphate (R02412, EC 2.7.1.71). Catalysed by shikimate kinase / 3-dehydroquinate synthase: EQG64_04010.
Acetyl phosphate <=> Acetyl-CoA. Acetyl-CoA + Orthophosphate <=> CoA + Acetyl phosphate (R00230, EC 2.3.1.8). Catalysed by phosphate acetyltransferase: EQG64_25285.
Acetate <=> Acetyl-CoA. ATP + Acetate + CoA <=> AMP + Diphosphate + Acetyl-CoA (R00235, EC 6.2.1.1). Catalysed by acetyl-CoA synthetase: acs (EQG64_15255), EQG64_20640, EQG64_29345.
2-Aminomuconate semialdehyde <=> 2-Aminomuconate. 2-Aminomuconate semialdehyde + NAD+ + H2O <=> 2-Aminomuconate + H+ + NADH (R03889, EC 1.2.1.32). Catalysed by aminomuconate-semialdehyde/2-hydroxymuconate-6-semialdehyde dehydrogenase: EQG64_09015.
5,10-Methylenetetrahydrofolate <=> 5-Methyltetrahydrofolate. 5-Methyltetrahydrofolate + NAD+ <=> 5,10-Methylenetetrahydrofolate + NADH + H+ (R07168, EC 1.5.1.54). Catalysed by methylenetetrahydrofolate reductase (NADH): metF (EQG64_07305).
2-Oxo-3-hydroxy-4-phosphobutanoate <=> O-Phospho-4-hydroxy-L-threonine. O-Phospho-4-hydroxy-L-threonine + 2-Oxoglutarate <=> 2-Oxo-3-hydroxy-4-phosphobutanoate + L-Glutamate (R05085, EC 2.6.1.52). Catalysed by phosphoserine aminotransferase: serC.
Pyridoxine phosphate <=> Pyridoxal phosphate. Pyridoxine phosphate + Oxygen <=> Hydrogen peroxide + Pyridoxal phosphate (R00278, EC 1.4.3.5). Catalysed by pyridoxamine 5'-phosphate oxidase: pdxH (EQG64_20395), pdxH (EQG64_20755).
L-4-Hydroxyphenylglycine + L-Arginine + L-Serine <=> Nocardicin G. 5 ATP + 3 L-4-Hydroxyphenylglycine + L-Arginine + L-Serine + H2O <=> 5 AMP + 5 Diphosphate + Nocardicin G + L-4-Hydroxyphenylglycyl-L-arginine (R10880). Catalysed by MbtH protein: EQG64_01055, EQG64_14115, EQG64_33365.
2-Dehydro-3-deoxy-6-phospho-D-gluconate <=> D-Glyceraldehyde 3-phosphate + Pyruvate (R05605, EC 4.1.2.14). Catalysed by 2-dehydro-3-deoxyphosphogluconate aldolase / (4S)-4-hydroxy-2-oxoglutarate aldolase: EQG64_08280.
O-Phospho-L-serine <=> N-[(2S)-2-Amino-2-carboxyethyl]-L-glutamate. O-Phospho-L-serine + L-Glutamate <=> N-[(2S)-2-Amino-2-carboxyethyl]-L-glutamate + Orthophosphate (R11705, EC 2.5.1.140). Catalysed by N-(2-amino-2-carboxyethyl)-L-glutamate synthase: sbnA (EQG64_15930).
Thiamin monophosphate <=> Thiamine. Thiamin monophosphate + H2O <=> Thiamine + Orthophosphate (R02135, EC 3.1.3.100). Catalysed by ribosome biogenesis GTPase / thiamine phosphate phosphatase: rsgA (EQG64_24220), rsgA (EQG64_29140).
2-trans,6-trans-Farnesal <=> Farnesoic acid. 2-trans,6-trans-Farnesal + NAD+ + H2O <=> Farnesoic acid + NADH + H+ (R08146, EC 1.2.1.3). Catalysed by aldehyde dehydrogenase (NAD+): EQG64_03870, EQG64_08515.
Carbamoyl phosphate <=> N-Carbamoyl-L-aspartate. Carbamoyl phosphate + L-Aspartate <=> Orthophosphate + N-Carbamoyl-L-aspartate (R01397, EC 2.1.3.2). Catalysed by aspartate carbamoyltransferase catalytic subunit: EQG64_03970.
N-Carbamoyl-L-aspartate <=> (S)-Dihydroorotate. (S)-Dihydroorotate + H2O <=> N-Carbamoyl-L-aspartate (R01993, EC 3.5.2.3). Catalysed by dihydroorotase: EQG64_03965.
(S)-Dihydroorotate <=> Orotate. (S)-Dihydroorotate + Quinone <=> Orotate + Hydroquinone (R01868, EC 1.3.5.2). Catalysed by dihydroorotate dehydrogenase: EQG64_03945.
Orotate + 5-Phospho-alpha-D-ribose 1-diphosphate <=> Orotidine 5'-phosphate. Orotidine 5'-phosphate + Diphosphate <=> Orotate + 5-Phospho-alpha-D-ribose 1-diphosphate (R01870, EC 2.4.2.10). Catalysed by orotate phosphoribosyltransferase: EQG64_15680.
Urocanate <=> 4-Imidazolone-5-propanoate. 4-Imidazolone-5-propanoate <=> Urocanate + H2O (R02914, EC 4.2.1.49). Catalysed by urocanate hydratase: EQG64_12490.
4-Imidazolone-5-propanoate <=> N-Formimino-L-glutamate. 4-Imidazolone-5-propanoate + H2O <=> N-Formimino-L-glutamate (R02288, EC 3.5.2.7). Catalysed by imidazolonepropionase: EQG64_12470.
(S)-Malate <=> Glyoxylate. (S)-Malate + CoA <=> Acetyl-CoA + H2O + Glyoxylate (R00472, EC 2.3.3.9). Catalysed by malate synthase: EQG64_01115, EQG64_29565.
(2S)-2-Phospholactate <=> (2S)-Lactyl-2-diphospho-5'-guanosine. (2S)-2-Phospholactate + GTP <=> (2S)-Lactyl-2-diphospho-5'-guanosine + Diphosphate (R09397, EC 2.7.7.68). Catalysed by 2-phospho-L-lactate/phosphoenolpyruvate guanylyltransferase: cofC (EQG64_26295).
8-Amino-7-oxononanoate <=> 7,8-Diaminononanoate. S-Adenosyl-L-methionine + 8-Amino-7-oxononanoate <=> S-Adenosyl-4-methylthio-2-oxobutanoate + 7,8-Diaminononanoate (R03231, EC 2.6.1.62). Catalysed by adenosylmethionine---8-amino-7-oxononanoate aminotransferase: EQG64_03040.
Starch <=> Maltodextrin. Starch + n H2O <=> (n+1) Maltodextrin (R11261, EC 3.2.1.68). Catalysed by isoamylase: glgX (EQG64_28905).
Maltodextrin <=> 1-alpha-D-[(1->4)-alpha-D-Glucosyl](n-1)-alpha-D-glucopyranoside (R01824, EC 5.4.99.15). Catalysed by (1->4)-alpha-D-glucan 1-alpha-D-glucosylmutase: treY (EQG64_28900).
(Gal)1 (GlcNAc)2 (S)1 <=> (Gal)1 (GlcNAc)1 (S)1. G13074 + H2O <=> G01391 + N-Acetyl-D-glucosamine (R07809, EC 3.2.1.52). Catalysed by hexosaminidase: EQG64_11845, EQG64_22315.
(Gal)1 (GlcNAc)2 (S)2 <=> (Gal)1 (GlcNAc)1 (S)1. G13073 + H2O <=> G01391 + N-Acetyl-D-glucosamine 6-sulfate (R07810, EC 3.2.1.52). Catalysed by hexosaminidase: EQG64_11845, EQG64_22315.
L-Cystathionine <=> L-Cysteine. L-Cystathionine + H2O <=> L-Cysteine + Ammonia + 2-Oxobutanoate (R01001, EC 4.4.1.1). Catalysed by cystathionine gamma-lyase: EQG64_17380.
N-Acetyl-D-mannosamine 6-phosphate <=> N-Acetylneuraminate 9-phosphate. N-Acetylneuraminate 9-phosphate + Orthophosphate <=> N-Acetyl-D-mannosamine 6-phosphate + Phosphoenolpyruvate + H2O (R04435, EC 2.5.1.56). Catalysed by N-acetylneuraminate synthase: EQG64_22470.
Very-long-chain acyl-CoA <=> Very-long-chain alpha-carboxyacyl-CoA. ATP + Very-long-chain acyl-CoA + HCO3- <=> ADP + Orthophosphate + Very-long-chain alpha-carboxyacyl-CoA (R13256, EC 6.4.1.-). Catalysed by acetyl-CoA/propionyl-CoA/long-chain acyl-CoA carboxylase, biotin carboxylase, biotin carboxyl carrier protein: EQG64_22765; acyl-CoA carboxylase epsilon subunit: EQG64_22780.
Chorismate <=> Anthranilate. Chorismate + Ammonia <=> Anthranilate + Pyruvate + H2O (R00985, EC 4.1.3.27). Catalysed by anthranilate synthase component I: EQG64_06960.
Chorismate <=> Anthranilate. Chorismate + L-Glutamine <=> Anthranilate + Pyruvate + L-Glutamate (R00986, EC 4.1.3.27). Catalysed by anthranilate synthase component I: EQG64_06960.
Anthranilate <=> N-(5-Phospho-D-ribosyl)anthranilate. N-(5-Phospho-D-ribosyl)anthranilate + Diphosphate <=> Anthranilate + 5-Phospho-alpha-D-ribose 1-diphosphate (R01073, EC 2.4.2.18). Catalysed by anthranilate phosphoribosyltransferase: trpD (EQG64_07500).
N-(5-Phospho-D-ribosyl)anthranilate <=> 1-(2-Carboxyphenylamino)-1-deoxy-D-ribulose 5-phosphate (R03509, EC 5.3.1.24). Catalysed by phosphoribosyl isomerase A: priA.
Indoleglycerol phosphate <=> L-Tryptophan. L-Serine + Indoleglycerol phosphate <=> L-Tryptophan + D-Glyceraldehyde 3-phosphate + H2O (R02722, EC 4.2.1.20). Catalysed by tryptophan synthase alpha chain: EQG64_06925; tryptophan synthase beta chain: trpB.
(2R)-3-Sulfolactate <=> 3-Sulfopyruvate. (2R)-3-Sulfolactate + NAD+ <=> 3-Sulfopyruvate + NADH + H+ (R07136, EC 1.1.1.37). Catalysed by malate dehydrogenase: EQG64_22195.
L-2-Aminoadipate <=> LysW-gamma-L-alpha-aminoadipate. L-2-Aminoadipate + alpha-Aminoadipate carrier protein LysW + ATP <=> LysW-gamma-L-alpha-aminoadipate + ADP + Orthophosphate (R09775, EC 6.3.2.43). Catalysed by [lysine-biosynthesis-protein LysW]---L-2-aminoadipate ligase: EQG64_16285.
L-Tyrosine <=> 3-(4-Hydroxyphenyl)pyruvate. L-Tyrosine + 2-Oxoglutarate <=> 3-(4-Hydroxyphenyl)pyruvate + L-Glutamate (R00734, EC 2.6.1.1, 2.6.1.9). Catalysed by aspartate aminotransferase: EQG64_21335; histidinol-phosphate aminotransferase: EQG64_07020, hisC.
3-(4-Hydroxyphenyl)pyruvate <=> Homogentisate. 3-(4-Hydroxyphenyl)pyruvate + Oxygen <=> Homogentisate + CO2 (R02521, EC 1.13.11.27). Catalysed by 4-hydroxyphenylpyruvate dioxygenase: hppD (EQG64_11725).
Homogentisate <=> 4-Maleylacetoacetate. Homogentisate + Oxygen <=> 4-Maleylacetoacetate (R02519, EC 1.13.11.5). Catalysed by homogentisate 1,2-dioxygenase: EQG64_05205.
3-Oxopropanoate <=> Acetyl-CoA. 3-Oxopropanoate + CoA + NAD+ <=> Acetyl-CoA + CO2 + NADH + H+ (R00705, EC 1.2.1.18, 1.2.1.27). Catalysed by malonate-semialdehyde dehydrogenase (acetylating) / methylmalonate-semialdehyde dehydrogenase: EQG64_30015.
3-Oxopropanoate <=> Acetyl-CoA. 3-Oxopropanoate + CoA + NADP+ <=> Acetyl-CoA + CO2 + NADPH + H+ (R00706, EC 1.2.1.18). Catalysed by malonate-semialdehyde dehydrogenase (acetylating) / methylmalonate-semialdehyde dehydrogenase: EQG64_30015.
O-Phospho-L-homoserine <=> L-Threonine. O-Phospho-L-homoserine + H2O <=> L-Threonine + Orthophosphate (R01466, EC 4.2.3.1). Catalysed by threonine synthase: EQG64_18095, EQG64_19450, EQG64_24910.
Pantothenate <=> D-4'-Phosphopantothenate. ATP + Pantothenate <=> ADP + D-4'-Phosphopantothenate (R03018, EC 2.7.1.33). Catalysed by type I pantothenate kinase: EQG64_21725; type III pantothenate kinase: EQG64_14670.
N-Acylsphingosine <=> Sphingosine. N-Acylsphingosine + H2O <=> Fatty acid + Sphingosine (R01494, EC 3.5.1.23). Catalysed by neutral ceramidase: EQG64_02425.
Acetoacetate <=> (R)-3-Hydroxybutanoate. (R)-3-Hydroxybutanoate + NAD+ <=> Acetoacetate + NADH + H+ (R01361, EC 1.1.1.30). Catalysed by 3-hydroxybutyrate dehydrogenase: EQG64_25645.
L-Serine <=> Pyruvate. L-Serine <=> Pyruvate + Ammonia (R00220, EC 4.3.1.17). Catalysed by L-serine dehydratase: EQG64_25675.
3-Aminopropanal <=> beta-Alanine. 3-Aminopropanal + NAD+ + H2O <=> beta-Alanine + NADH + H+ (R00904, EC 1.2.1.3). Catalysed by aldehyde dehydrogenase (NAD+): EQG64_03870, EQG64_08515.
(2S)-2-Nitrobutanedioate <=> Nitrite. (2S)-2-Nitrobutanedioate <=> Fumarate + Nitrite (R12947, EC 4.3.99.5). Catalysed by nitrosuccinate lyase: pcaB (EQG64_16060).
dTDP-glucose <=> dTDP-4-oxo-6-deoxy-D-glucose. dTDP-glucose <=> dTDP-4-oxo-6-deoxy-D-glucose + H2O (R06513, EC 4.2.1.46). Catalysed by dTDP-glucose 4,6-dehydratase: EQG64_13700.
UDP-N-acetyl-alpha-D-glucosamine <=> UDP-N-acetyl-2-amino-2-deoxy-D-glucuronate. UDP-N-acetyl-alpha-D-glucosamine + 2 NAD+ + H2O <=> UDP-N-acetyl-2-amino-2-deoxy-D-glucuronate + 2 NADH + 2 H+ (R00421, EC 1.1.1.136). Catalysed by UDP-N-acetyl-D-glucosamine dehydrogenase: EQG64_08810, EQG64_21980.
Decaprenol phosphate + UDP-N-acetyl-D-glucosamine <=> GlcNAc-pyrophosphoryldecaprenol. UDP-N-acetyl-D-glucosamine + Decaprenol phosphate <=> UMP + GlcNAc-pyrophosphoryldecaprenol (R12075, EC 2.7.8.35). Catalysed by UDP-GlcNAc:undecaprenyl-phosphate/decaprenyl-phosphate GlcNAc-1-phosphate transferase: EQG64_24960.
1D-myo-Inositol 3-phosphate <=> myo-Inositol. 1D-myo-Inositol 3-phosphate + H2O <=> myo-Inositol + Orthophosphate (R01187, EC 3.1.3.25). Catalysed by myo-inositol-1(or 4)-monophosphatase: EQG64_28760.
L-Arginine <=> Agmatine. L-Arginine <=> Agmatine + CO2 (R00566, EC 4.1.1.19). Catalysed by arginine decarboxylase: EQG64_02455.
N4-Acetylaminobutanal <=> 4-Acetamidobutanoate. N4-Acetylaminobutanal + NAD+ + H2O <=> 4-Acetamidobutanoate + NADH + H+ (R05050, EC 1.2.1.3). Catalysed by aldehyde dehydrogenase (NAD+): EQG64_03870, EQG64_08515.
L-Tyrosine <=> 3,4-Dihydroxy-L-phenylalanine. L-Tyrosine + Oxygen <=> 3,4-Dihydroxy-L-phenylalanine + H2O (R00731, EC 1.14.18.1). Catalysed by tyrosinase: EQG64_01365, EQG64_32940.
L-Arginine <=> Guanidinoacetate. L-Arginine + Glycine <=> L-Ornithine + Guanidinoacetate (R00565, EC 2.1.4.1). Catalysed by glycine amidinotransferase: EQG64_08860.
(R)-2-Methylmalate <=> 2-Methylmaleate. (R)-2-Methylmalate <=> 2-Methylmaleate + H2O (R03896, EC 4.2.1.35). Catalysed by 3-isopropylmalate/(R)-2-methylmalate dehydratase small subunit: leuD (EQG64_26275).
2-Methylmaleate <=> D-erythro-3-Methylmalate. 2-Methylmaleate + H2O <=> D-erythro-3-Methylmalate (R03898, EC 4.2.1.35). Catalysed by 3-isopropylmalate/(R)-2-methylmalate dehydratase small subunit: leuD.
1-Acyl-sn-glycerol 3-phosphate <=> Phosphatidate. Phosphatidate + CoA <=> 1-Acyl-sn-glycerol 3-phosphate + Acyl-CoA (R02241, EC 2.3.1.51). Catalysed by 1-acyl-sn-glycerol-3-phosphate acyltransferase: EQG64_02945, EQG64_07400.
2-Hydroxy-5-methyl-1-naphthoate <=> 2,7-Dihydroxy-5-methyl-1-naphthoate. 2-Hydroxy-5-methyl-1-naphthoate + 2 Reduced ferredoxin + 2 H+ + Oxygen <=> 2,7-Dihydroxy-5-methyl-1-naphthoate + 2 Oxidized ferredoxin + H2O (R10796, EC 1.14.15.31). Catalysed by 2-hydroxy-5-methyl-1-naphthoate 7-hydroxylase: EQG64_29730, EQG64_30775, EQG64_31580.
cis-4-Hydroxy-D-proline <=> 1-Pyrroline-4-hydroxy-2-carboxylate. cis-4-Hydroxy-D-proline + Acceptor <=> 1-Pyrroline-4-hydroxy-2-carboxylate + Reduced acceptor (R11428, EC 1.5.99.-). Catalysed by D-hydroxyproline dehydrogenase subunit alpha: EQG64_28090.
1-Pyrroline-4-hydroxy-2-carboxylate <=> 2,5-Dioxopentanoate. 1-Pyrroline-4-hydroxy-2-carboxylate + H2O <=> 2,5-Dioxopentanoate + Ammonia (R02280, EC 3.5.4.22). Catalysed by 1-pyrroline-4-hydroxy-2-carboxylate deaminase: EQG64_28095.
2,5-Dioxopentanoate <=> 2-Oxoglutarate. 2,5-Dioxopentanoate + NADP+ + H2O <=> 2-Oxoglutarate + NADPH + H+ (R00264, EC 1.2.1.3). Catalysed by aldehyde dehydrogenase (NAD+): EQG64_03870, EQG64_08515.
3-Methyl-2-oxobutanoic acid + Acetyl-CoA <=> alpha-Isopropylmalate. alpha-Isopropylmalate + CoA <=> Acetyl-CoA + 3-Methyl-2-oxobutanoic acid + H2O (R01213, EC 2.3.3.13). Catalysed by 2-isopropylmalate synthase: leuA (EQG64_09535).
alpha-Isopropylmalate <=> 2-Isopropylmaleate + H2O (R03968, EC 4.2.1.33). Catalysed by 3-isopropylmalate/(R)-2-methylmalate dehydratase small subunit: leuD.
(2R,3S)-3-Isopropylmalate <=> 2-Isopropylmaleate + H2O (R04001, EC 4.2.1.33). Catalysed by 3-isopropylmalate/(R)-2-methylmalate dehydratase small subunit: leuD.
12,18-Didecarboxysiroheme <=> Fe-coproporphyrin III (R12001). Catalysed by Fe-coproporphyrin III synthase: EQG64_15065.
L-Arogenate <=> L-Phenylalanine. L-Arogenate <=> L-Phenylalanine + H2O + CO2 (R00691, EC 4.2.1.51). Catalysed by prephenate dehydratase: pheA.
N-Acetyl-D-mannosamine <=> N-Acetylneuraminate. N-Acetylneuraminate + Orthophosphate <=> N-Acetyl-D-mannosamine + Phosphoenolpyruvate + H2O (R01804, EC 2.5.1.56). Catalysed by N-acetylneuraminate synthase: EQG64_22470.
O-Acetyl-L-serine + Hydrogen sulfide <=> L-Cysteine. O-Acetyl-L-serine + Hydrogen sulfide <=> L-Cysteine + Acetate (R00897, EC 2.5.1.47). Catalysed by cysteine synthase: EQG64_01970, EQG64_03240.
Nitrite <=> Ammonia. Ammonia + 3 NAD+ + 2 H2O <=> Nitrite + 3 NADH + 3 H+ (R00787, EC 1.7.1.15). Catalysed by nitrite reductase (NADH) large subunit: nirB (EQG64_09180); nitrite reductase (NADH) small subunit: nirD (EQG64_09185).
GDP-4-dehydro-6-deoxy-D-mannose <=> GDP-L-fucose. GDP-L-fucose + NADP+ <=> GDP-4-dehydro-6-deoxy-D-mannose + NADPH + H+ (R05692, EC 1.1.1.271). Catalysed by GDP-L-fucose synthase: EQG64_28395.
Hexadecanoic acid <=> Palmitoyl-CoA. ATP + Hexadecanoic acid + CoA <=> AMP + Palmitoyl-CoA + Diphosphate (R01280, EC 6.2.1.3). Catalysed by long-chain-fatty-acid---CoA ligase: EQG64_00805, EQG64_07445, EQG64_14035.
Ubiquinone + NADH + H+ => Ubiquinol + NAD+. Ubiquinone + NADH + H+ + 4 H+ <=> Ubiquinol + NAD+ + 4 H+ (R11945, EC 7.1.1.2). Catalysed by NADH-quinone oxidoreductase subunit A: EQG64_20975, EQG64_21190; NADH-quinone oxidoreductase subunit B: EQG64_20980, EQG64_21195; NADH-quinone oxidoreductase subunit C: EQG64_20985; NADH-quinone oxidoreductase subunit D: EQG64_14725, EQG64_20990; NADH-quinone oxidoreductase subunit E: nuoE (EQG64_20995); NADH-quinone oxidoreductase subunit F: nuoF (EQG64_21000); NADH-quinone oxidoreductase subunit H: nuoH (EQG64_21010), EQG64_21205; NADH-quinone oxidoreductase subunit I: nuoI (EQG64_21015), EQG64_21210; NADH-quinone oxidoreductase subunit J: EQG64_21215; NADH-quinone oxidoreductase subunit K: nuoK (EQG64_21025), nuoK (EQG64_21220); NADH-quinone oxidoreductase subunit L: nuoL (EQG64_21030); NADH-quinone oxidoreductase subunit M: EQG64_21035; NADH-quinone oxidoreductase subunit N: EQG64_21235.
D-Ribose 5-phosphate <=> 5-Phospho-alpha-D-ribose 1-diphosphate. ATP + D-Ribose 5-phosphate <=> AMP + 5-Phospho-alpha-D-ribose 1-diphosphate (R01049, EC 2.7.6.1). Catalysed by ribose-phosphate pyrophosphokinase: EQG64_12965.
D-Ribose 5-phosphate + D-Glyceraldehyde 3-phosphate + L-Glutamine <=> Pyridoxal phosphate. D-Ribose 5-phosphate + D-Glyceraldehyde 3-phosphate + L-Glutamine <=> Pyridoxal phosphate + L-Glutamate + 3 H2O + Orthophosphate (R10089, EC 4.3.3.6). Catalysed by pyridoxal 5'-phosphate synthase pdxS subunit: pdxS (EQG64_04155); pyridoxal 5'-phosphate synthase pdxT subunit: pdxT (EQG64_04150).
Cadaverine <=> N-Hydroxycadaverine. Cadaverine + FADH2 + Oxygen <=> N-Hydroxycadaverine + FAD + H2O (R13598, EC 1.14.13.-). Catalysed by putrescine/cadaverine/1,3-diaminopropane N-hydroxylase: EQG64_10905, EQG64_30040.
Malonyl-[acyl-carrier protein] + Hexadecanoyl-[acp] <=> 3-Oxostearoyl-[acp]. Hexadecanoyl-[acp] + Malonyl-[acyl-carrier protein] <=> 3-Oxostearoyl-[acp] + Acyl-carrier protein + CO2 (R07762, EC 2.3.1.179). Catalysed by 3-oxoacyl-[acyl-carrier-protein] synthase II: fabF.
3-Oxostearoyl-[acp] <=> (3R)-3-Hydroxyoctadecanoyl-[acyl-carrier protein]. 3-Oxostearoyl-[acp] + NADPH + H+ <=> (3R)-3-Hydroxyoctadecanoyl-[acyl-carrier protein] + NADP+ (R07763, EC 1.1.1.100). Catalysed by 3-oxoacyl-[acyl-carrier protein] reductase: fabG, EQG64_05965, EQG64_15920, EQG64_32610.
(3R)-3-Hydroxyoctadecanoyl-[acyl-carrier protein] <=> (2E)-Octadecenoyl-[acp]. (3R)-3-Hydroxyoctadecanoyl-[acyl-carrier protein] <=> (2E)-Octadecenoyl-[acp] + H2O (R07764, EC 2.3.1.-, 4.2.1.-). Catalysed by 3-hydroxyacyl-[acyl-carrier-protein] dehydratase: fabZ.
Octanoic acid <=> [Lipoyl-carrier protein E2]-N6-octanoyl-L-lysine. ATP + Octanoic acid + Lipoyl-carrier protein E2 <=> [Lipoyl-carrier protein E2]-N6-octanoyl-L-lysine + AMP + Diphosphate (R12429, EC 6.3.1.20). Catalysed by lipoate---protein ligase: EQG64_29985.
Retinol <=> Retinal. Retinol + NAD+ <=> Retinal + NADH + H+ (R02124, EC 1.1.1.1). Catalysed by S-(hydroxymethyl)glutathione dehydrogenase / alcohol dehydrogenase: EQG64_08320.
CoA <=> Acyl-carrier protein. CoA + Apo-[acyl-carrier protein] <=> Adenosine 3',5'-bisphosphate + Acyl-carrier protein (R01625, EC 2.7.8.7, 2.7.8.-). Catalysed by holo-[acyl-carrier protein] synthase: EQG64_12905; enterobactin synthetase component D / holo-[acyl-carrier protein] synthase: EQG64_00190; 4'-phosphopantetheinyl transferase: EQG64_15555.
Hexadecanoyl-[acp] <=> Hexadecenoyl-[acyl-carrier protein]. Hexadecanoyl-[acp] + 2 Reduced ferredoxin + Oxygen + 2 H+ <=> Hexadecenoyl-[acyl-carrier protein] + 2 Oxidized ferredoxin + 2 H2O (R08161, EC 1.14.19.2). Catalysed by acyl-[acyl-carrier protein] desaturase: EQG64_31160.
Acetoacetyl-CoA <=> Acetoacetate. Succinyl-CoA + Acetoacetate <=> Succinate + Acetoacetyl-CoA (R00410, EC 2.8.3.5). Catalysed by 3-oxoacid CoA-transferase subunit A: EQG64_25625; 3-oxoacid CoA-transferase subunit B: EQG64_25630.
Acetoacetyl-CoA <=> (S)-3-Hydroxybutanoyl-CoA. (S)-3-Hydroxybutanoyl-CoA + NADP+ <=> Acetoacetyl-CoA + NADPH + H+ (R01976, EC 1.1.1.157). Catalysed by 3-hydroxybutyryl-CoA dehydrogenase: EQG64_01110, EQG64_04535, EQG64_25045.
(S)-3-Hydroxybutanoyl-CoA <=> (R)-3-Hydroxybutanoyl-CoA (R03276, EC 5.1.2.3). Catalysed by 3-hydroxyacyl-CoA dehydrogenase / enoyl-CoA hydratase / 3-hydroxybutyryl-CoA epimerase: EQG64_31215.
Butanoyl-CoA <=> Crotonoyl-CoA. Butanoyl-CoA + NADP+ <=> Crotonoyl-CoA + NADPH + H+ (R09738, EC 1.3.1.86). Catalysed by crotonyl-CoA reductase: ccrA (EQG64_00020), ccrA (EQG64_30325).
3-Oxopropanoate <=> beta-Alanine. beta-Alanine + 2-Oxoglutarate <=> 3-Oxopropanoate + L-Glutamate (R00908, EC 2.6.1.19, 2.6.1.55). Catalysed by 4-aminobutyrate aminotransferase: EQG64_29935; 4-aminobutyrate aminotransferase / (S)-3-amino-2-methylpropionate transaminase / 5-aminovalerate transaminase: gabT; taurine---2-oxoglutarate transaminase: EQG64_15445.
Propanoyl-CoA <=> Propanoyl phosphate. Propanoyl-CoA + Orthophosphate <=> Propanoyl phosphate + CoA (R00921, EC 2.3.1.8). Catalysed by phosphate acetyltransferase: EQG64_25285.
Propanoyl-CoA <=> 2-Methylacetoacetyl-CoA. Propanoyl-CoA + Acetyl-CoA <=> CoA + 2-Methylacetoacetyl-CoA (R00927, EC 2.3.1.16). Catalysed by acetyl-CoA acyltransferase: EQG64_06820, EQG64_08550.
Propanoyl-CoA <=> Enzyme N6-(S-propyldihydrolipoyl)lysine. Propanoyl-CoA + Enzyme N6-(dihydrolipoyl)lysine <=> CoA + Enzyme N6-(S-propyldihydrolipoyl)lysine (R10998, EC 2.3.1.168). Catalysed by 2-oxoisovalerate dehydrogenase E2 component (dihydrolipoyl transacylase): EQG64_16825.
L-Glutamate <=> L-Glutamine. L-Glutamine + H2O <=> L-Glutamate + Ammonia (R00256, EC 3.5.1.2, 6.3.5.5). Catalysed by carbamoyl-phosphate synthase large subunit: carB; carbamoyl-phosphate synthase small subunit: carA; phosphoribosylformylglycinamidine synthase subunit PurQ / glutaminase: purQ.
L-Glutamate <=> D-Glutamate (R00260, EC 5.1.1.3). Catalysed by glutamate racemase: EQG64_01900.
2-Oxoglutarate <=> L-Glutamate. 2 L-Glutamate + NADP+ <=> L-Glutamine + 2-Oxoglutarate + NADPH + H+ (R00114, EC 1.4.1.13). Catalysed by glutamate synthase (NADPH) large chain: gltB.
2-Oxoglutarate <=> L-Glutamate. L-Glutamate + NAD+ + H2O <=> 2-Oxoglutarate + Ammonia + NADH + H+ (R00243, EC 1.4.1.3). Catalysed by glutamate dehydrogenase (NAD(P)+): EQG64_16305.
Glyoxylate <=> 2-Hydroxy-3-oxopropanoate. 2 Glyoxylate <=> 2-Hydroxy-3-oxopropanoate + CO2 (R00013, EC 4.1.1.47). Catalysed by tartronate-semialdehyde synthase: gcl (EQG64_29370).
(4R)-4-Hydroxy-2-oxoglutarate <=> L-erythro-4-Hydroxyglutamate. L-erythro-4-Hydroxyglutamate + 2-Oxoglutarate <=> (4R)-4-Hydroxy-2-oxoglutarate + L-Glutamate (R05052, EC 2.6.1.1). Catalysed by aspartate aminotransferase: EQG64_21335.
Glyoxylate <=> Glycolate. Glycolate + Acceptor <=> Glyoxylate + Reduced acceptor (R00476, EC 1.1.99.14). Catalysed by glycolate dehydrogenase FAD-linked subunit: EQG64_11715.
Hydroxypyruvate <=> 2-Hydroxy-3-oxopropanoate (R01394, EC 5.3.1.22). Catalysed by hydroxypyruvate isomerase: EQG64_29445.
Glycine <=> L-2-Amino-3-oxobutanoic acid. Acetyl-CoA + Glycine <=> CoA + L-2-Amino-3-oxobutanoic acid (R00371, EC 2.3.1.29). Catalysed by glycine C-acetyltransferase: EQG64_28830.
Glycine <=> L-Threonine. L-Threonine <=> Glycine + Acetaldehyde (R00751, EC 4.1.2.48). Catalysed by threonine aldolase: EQG64_02125.
L-Threonine <=> L-2-Amino-3-oxobutanoic acid. L-Threonine + NAD+ <=> L-2-Amino-3-oxobutanoic acid + NADH + H+ (R01465, EC 1.1.1.103). Catalysed by threonine 3-dehydrogenase: EQG64_28825.
Acetate <=> Acetyl adenylate. ATP + Acetate <=> Diphosphate + Acetyl adenylate (R00316, EC 6.2.1.1). Catalysed by acetyl-CoA synthetase: acs, EQG64_20640, EQG64_29345.
Acetyl adenylate <=> Acetyl-CoA. Acetyl adenylate + CoA <=> AMP + Acetyl-CoA (R00236, EC 6.2.1.1). Catalysed by acetyl-CoA synthetase: acs, EQG64_20640, EQG64_29345.
Acetaldehyde <=> Acetate. Acetaldehyde + NAD+ + H2O <=> Acetate + NADH + H+ (R00710, EC 1.2.1.3). Catalysed by aldehyde dehydrogenase (NAD+): EQG64_03870, EQG64_08515.
Acetaldehyde <=> Acetate. Acetaldehyde + NADP+ + H2O <=> Acetate + NADPH + H+ (R00711, EC 1.2.1.-). Catalysed by aldehyde dehydrogenase: EQG64_33630.
Acetyl phosphate <=> Acetate. Acetyl phosphate + H2O <=> Acetate + Orthophosphate (R00317, EC 3.6.1.7). Catalysed by acylphosphatase: EQG64_26390.
Pyruvate <=> Acetyl-CoA. Pyruvate + CoA + NAD+ <=> Acetyl-CoA + CO2 + NADH + H+ (R00209, EC 1.2.1.104). Catalysed by pyruvate dehydrogenase E1 component: aceE (EQG64_07680), aceE (EQG64_08720).
Pyruvate <=> (S)-Lactate. (S)-Lactate + NAD+ <=> Pyruvate + NADH + H+ (R00703, EC 1.1.1.27). Catalysed by L-lactate dehydrogenase: EQG64_26770.
Pyruvate <=> (R)-Lactate. (R)-Lactate + NAD+ <=> Pyruvate + NADH + H+ (R00704, EC 1.1.1.28). Catalysed by D-lactate dehydrogenase: EQG64_07385.
Pyruvate <=> L-Cysteine. L-Cysteine + H2O <=> Hydrogen sulfide + Pyruvate + Ammonia (R00782, EC 4.4.1.1). Catalysed by cystathionine gamma-lyase: EQG64_17380.
L-Cystine <=> Thiocysteine. L-Cystine + H2O <=> Pyruvate + Ammonia + Thiocysteine (R02408, EC 4.4.1.1). Catalysed by cystathionine gamma-lyase: EQG64_17380.
L-Cysteate <=> 3-Sulfopyruvate. L-Cysteate + 2-Oxoglutarate <=> 3-Sulfopyruvate + L-Glutamate (R02433, EC 2.6.1.1). Catalysed by aspartate aminotransferase: EQG64_21335.
D-Alanine <=> D-Alanyl-D-alanine. ATP + 2 D-Alanine <=> ADP + Orthophosphate + D-Alanyl-D-alanine (R01150, EC 6.3.2.4). Catalysed by D-alanine-D-alanine ligase: EQG64_26310.
Pyruvate <=> Mercaptopyruvate. Mercaptopyruvate + Thioredoxin <=> Hydrogen sulfide + Pyruvate + Thioredoxin disulfide (R03105, EC 2.8.1.2). Catalysed by thiosulfate/3-mercaptopyruvate sulfurtransferase: EQG64_18970.
Pyruvate <=> Acetate. Pyruvate + Ubiquinone + H2O <=> Acetate + Ubiquinol + CO2 (R03145, EC 1.2.5.1). Catalysed by pyruvate dehydrogenase (quinone): EQG64_29175.
3-Sulfinylpyruvate <=> 3-Sulfino-L-alanine. 3-Sulfino-L-alanine + 2-Oxoglutarate <=> 3-Sulfinylpyruvate + L-Glutamate (R02619, EC 2.6.1.1). Catalysed by aspartate aminotransferase: EQG64_21335.
3-Sulfino-L-alanine <=> Sulfur dioxide. 3-Sulfino-L-alanine <=> L-Alanine + Sulfur dioxide (R00863, EC 4.1.1.12). Catalysed by aspartate 4-decarboxylase: EQG64_11000.
L-Cysteine + [Enzyme]-cysteine <=> [Enzyme]-S-sulfanylcysteine. [Enzyme]-cysteine + L-Cysteine <=> [Enzyme]-S-sulfanylcysteine + L-Alanine (R07460, EC 2.8.1.7). Catalysed by cysteine desulfurase: EQG64_25760.
3-Sulfino-L-alanine <=> Hypotaurine. 3-Sulfino-L-alanine <=> Hypotaurine + CO2 (R02466, EC 4.1.1.15). Catalysed by glutamate decarboxylase: EQG64_14855.
Taurine <=> L-Cysteate. L-Cysteate <=> Taurine + CO2 (R01682, EC 4.1.1.15). Catalysed by glutamate decarboxylase: EQG64_14855.
Taurine <=> Sulfoacetaldehyde. Taurine + 2-Oxoglutarate <=> Sulfoacetaldehyde + L-Glutamate (R01684, EC 2.6.1.55). Catalysed by taurine---2-oxoglutarate transaminase: EQG64_15445.
Mercaptopyruvate <=> L-Cysteine. L-Cysteine + 2-Oxoglutarate <=> Mercaptopyruvate + Glutamate (R00896, EC 2.6.1.1). Catalysed by aspartate aminotransferase: EQG64_21335.
Phosphoenolpyruvate <=> Pyruvate. Nucleoside triphosphate + Pyruvate <=> NDP + Phosphoenolpyruvate (R02320, EC 2.7.1.40). Catalysed by pyruvate kinase: pyk.
